1739422.0 (lanl/friendlyNets): Transport
Organism: Streptococcus sp. HMSC065C01
82 reactions and 103 genes.
The model file names no subsystems; reactions are grouped by the subsystem or pathway that their identifiers have in BiGG, VMH, KEGG or MetaCyc, so a group may be only a fragment of its pathway.

1. L-methionine R-oxide transport via ABC system (rxn05614_c0)
   L-methionine R-oxide [extracellular space] + H2O [cytosol] + ATP [cytosol] → L-methionine R-oxide [cytosol] + ADP [cytosol] + Phosphate [cytosol] + H+ [cytosol]
   Genes: WP_003008487.1 and WP_070595376.1

2. Lead (Pb+2) ABC transporter (rxn10344_c0)
   Pb [cytosol] + H2O [cytosol] + ATP [cytosol] → Pb [extracellular space] + ADP [cytosol] + Phosphate [cytosol] + H+ [cytosol]
   Genes: WP_070595495.1 or WP_002893754.1

3. salicin transport via PEP:Pyr PTS (rxn05647_c0)
   Phosphoenolpyruvate [cytosol] + Salicin [extracellular space] ⇌ Salicin-6P [cytosol] + Pyruvate [cytosol]
   Genes: WP_070595164.1

4. D-glucosamine transport via PEP:Pyr PTS (rxn05569_c0)
   GLUM [extracellular space] + Phosphoenolpyruvate [cytosol] ⇌ D-Glucosamine phosphate [cytosol] + Pyruvate [cytosol]
   Genes: WP_070595164.1

5. D-fructose transport via PEP:Pyr PTS (rxn05560_c0)
   D-Fructose [extracellular space] + Phosphoenolpyruvate [cytosol] ⇌ D-fructose-1-phosphate [cytosol] + Pyruvate [cytosol]
   Genes: WP_070595164.1 or WP_070594850.1 or WP_070594850.1 or WP_070594850.1

6. mannitol transport via PEP:Pyr PTS (rxn05617_c0)
   D-Mannitol [extracellular space] + Phosphoenolpyruvate [cytosol] ⇌ D-mannitol-1-phosphate [cytosol] + Pyruvate [cytosol]
   Genes: WP_070595164.1

7. maltose transport via PEP:Pyr PTS (rxn05607_c0)
   Maltose [extracellular space] + Phosphoenolpyruvate [cytosol] ⇌ maltose-6-phosphate [cytosol] + Pyruvate [cytosol]
   Genes: WP_070595555.1 or WP_070595555.1 or WP_070595555.1 or WP_070595164.1

8. sucrose transport via PEP:Pyr PTS (rxn05655_c0)
   Sucrose [extracellular space] + Phosphoenolpyruvate [cytosol] ⇌ 6-Phosphosucrose [cytosol] + Pyruvate [cytosol]
   Genes: WP_070595164.1 or WP_070595416.1 or WP_070595416.1 or WP_070595416.1

9. Galactitol transport via PEP:Pyr PTS (rxn05567_c0)
   Dulcose [extracellular space] + Phosphoenolpyruvate [cytosol] ⇌ Galactitol 1-phosphate [cytosol] + Pyruvate [cytosol]
   Genes: WP_070595164.1

10. N-Acetyl-D-glucosamine transport via PEP:Pyr PTS (rxn05485_c0)
   N-Acetyl-D-glucosamine [extracellular space] + Phosphoenolpyruvate [cytosol] ⇌ Pyruvate [cytosol] + N-Acetyl-D-glucosamine 6-phosphate [cytosol]
   Genes: WP_070595164.1

11. arbutin transport via PEP:Pyr PTS (rxn05501_c0)
   Ursin [extracellular space] + Phosphoenolpyruvate [cytosol] ⇌ Arbutin-6P [cytosol] + Pyruvate [cytosol]
   Genes: WP_070595164.1

12. Lactose transport via PEP:Pyr PTS (rxn10865_c0)
   LACT [extracellular space] + Phosphoenolpyruvate [cytosol] ⇌ Lactose-6-phosphate [cytosol] + Pyruvate [cytosol]
   Genes: WP_070594905.1 or WP_070594905.1 or WP_009731211.1

13. Fructose transport via PEP:Pyr PTS (f6p generating) (periplasm) (rxn08535_c0)
   Phosphoenolpyruvate [cytosol] + D-Fructose [extracellular space] ⇌ Pyruvate [cytosol] + D-fructose-6-phosphate [cytosol]
   Genes: WP_070594734.1 or WP_049472855.1 or WP_000261775.1 or WP_037585172.1

14. D-sorbitol transport via PEP:Pyr PTS (periplasm) (rxn09242_c0)
   Sorbitol [extracellular space] + Phosphoenolpyruvate [cytosol] ⇌ Sorbitol 6-phosphate [cytosol] + Pyruvate [cytosol]
   Genes: WP_070595164.1

15. D-mannose transport via PEP:Pyr PTS (rxn05610_c0)
   D-Mannose [extracellular space] + Phosphoenolpyruvate [cytosol] ⇌ D-mannose-6-phosphate [cytosol] + Pyruvate [cytosol]
   Genes: WP_061604608.1 or WP_070594734.1 or WP_048789380.1 or WP_003010431.1 or WP_003010431.1 or WP_049472855.1 or WP_070595164.1 or WP_000261775.1 or WP_037585172.1

16. D-glucose transport via PEP:Pyr PTS (rxn05226_c0)
   D-Glucose [extracellular space] + Phosphoenolpyruvate [cytosol] ⇌ Pyruvate [cytosol] + D-glucose-6-phosphate [cytosol]
   Genes: WP_070595555.1 or WP_003006411.1 or WP_070595164.1 or WP_070595555.1 or WP_070595555.1

17. trehalose transport via PEP:Pyr PTS (rxn02005_c0)
   TRHL [extracellular space] + Phosphoenolpyruvate [cytosol] ⇌ Trehalose 6-phosphate [cytosol] + Pyruvate [cytosol]
   Genes: WP_070595164.1

18. rxn11342 (rxn11342_c0)
   Galactose [extracellular space] + Phosphoenolpyruvate [cytosol] ⇌ Pyruvate [cytosol] + 6-Phospho-D-galactose [cytosol]
   Genes: WP_003002828.1 or WP_003007730.1 or WP_045759559.1

19. cellobiose transport via PEP:Pyr PTS (rxn05518_c0)
   CELB [extracellular space] + Phosphoenolpyruvate [cytosol] ⇌ Pyruvate [cytosol] + cellobiose 6-phoshate [cytosol]
   Genes: WP_003003699.1 or WP_003003528.1 or WP_070594412.1 or WP_003003586.1

20. Cadmium-translocating P-type ATPase (rxn05516_c0), EC 3.6.3.3, 3.6.3.46, 3.A.3.-.-
   Cd2+ [cytosol] + H2O [cytosol] + ATP [cytosol] → Cd2+ [extracellular space] + ADP [cytosol] + Phosphate [cytosol] + H+ [cytosol]
   Genes: WP_070595495.1 or WP_002893754.1

21. cadminum transport out via antiport (rxn05517_c0)
   H+ [extracellular space] + K+ [extracellular space] + Cd2+ [cytosol] ⇌ H+ [cytosol] + K+ [cytosol] + Cd2+ [extracellular space]
   Genes: WP_049497949.1

22. H2Ot5 (rxn05319_c0)
   H2O [cytosol] → H2O [extracellular space]
   Genes: WP_045759670.1

23. nonpolar-amino-acid-transporting ATPase (rxn05161_c0), EC 3.6.3.22
   L-Leucine [extracellular space] + H2O [cytosol] + ATP [cytosol] → L-Leucine [cytosol] + ADP [cytosol] + Phosphate [cytosol] + H+ [cytosol]
   Genes: WP_023918808.1 or WP_003005434.1 or WP_003008278.1 or WP_049491216.1 or WP_021153669.1

24. oligopeptide-transporting ATPase (rxn05539_c0), EC 3.6.3.23, 3.A.1.5.-
   Cys-Gly [extracellular space] + H2O [cytosol] + ATP [cytosol] → Cys-Gly [cytosol] + ADP [cytosol] + Phosphate [cytosol] + H+ [cytosol]
   Genes: WP_070594494.1

25. arginine/ornithine antiporter (periplasm) (rxn08153_c0)
   L-Arginine [extracellular space] + Ornithine [cytosol] ⇌ Ornithine [extracellular space] + L-Arginine [cytosol]
   Genes: WP_070449173.1 or WP_049474298.1

26. nickel transport via ABC system (rxn05174_c0), EC 3.6.3.24, 7.2.2.i
   Ni2+ [extracellular space] + H2O [cytosol] + ATP [cytosol] → Ni2+ [cytosol] + ADP [cytosol] + Phosphate [cytosol] + H+ [cytosol]
   Genes: WP_070594493.1

27. potassium irreversible transport via proton symporter (rxn05595_c0), EC 2.A.37.-.-
   H+ [extracellular space] + K+ [extracellular space] ⇌ K+ [cytosol] + H+ [cytosol]
   Genes: WP_070595327.1 or WP_070595324.1

28. NMN permease (periplasm) (rxn08995_c0)
   Nicotinamide ribonucleotide [extracellular space] ⇌ Nicotinamide ribonucleotide [cytosol]
   Genes: WP_049472682.1

29. phosphate-transporting ATPase (rxn05145_c0), EC 3.6.3.27, 3.A.1.7.-, 7.3.2.1
   Phosphate [extracellular space] + H2O [cytosol] + ATP [cytosol] → ADP [cytosol] + 2 Phosphate [cytosol] + H+ [cytosol]
   Genes: WP_070595193.1 or WP_003006600.1 or WP_070595199.1 or WP_014713507.1 or WP_004182281.1 or WP_049490573.1 or WP_031574611.1 or WP_070595311.1 or WP_070595245.1 or WP_003006150.1 or WP_070594506.1 or WP_021153454.1 or WP_083307812.1 or WP_031576464.1 or WP_003006597.1 or WP_014713132.1 or WP_070595191.1

30. nonpolar-amino-acid-transporting ATPase (rxn05219_c0), EC 3.6.3.22
   L-Methionine [extracellular space] + H2O [cytosol] + ATP [cytosol] → ADP [cytosol] + Phosphate [cytosol] + L-Methionine [cytosol] + H+ [cytosol]
   Genes: WP_049506011.1 or (WP_003008487.1 and WP_070595376.1)

31. FE3t4 (rxn05292_c0)
   fe3 [extracellular space] → fe3 [cytosol]
   Genes: WP_070594570.1 and WP_070594571.1

32. spermidine transport via ABC system (rxn05175_c0), EC 3.6.3.31
   Spermidine [extracellular space] + H2O [cytosol] + ATP [cytosol] → Spermidine [cytosol] + ADP [cytosol] + Phosphate [cytosol] + H+ [cytosol]
   Genes: WP_003016507.1 or WP_003002881.1 or WP_070594954.1 or WP_049475040.1

33. D-methionine transport via ABC system (rxn05183_c0), EC 7.4.2.j
   D-Methionine [extracellular space] + H2O [cytosol] + ATP [cytosol] → D-Methionine [cytosol] + ADP [cytosol] + Phosphate [cytosol] + H+ [cytosol]
   Genes: WP_003008487.1 and WP_070595376.1

34. Butyro-betaine ABC transport (rxn05193_c0)
   Butyro-betaine [extracellular space] + H2O [cytosol] + ATP [cytosol] → Butyro-betaine [cytosol] + ADP [cytosol] + Phosphate [cytosol] + H+ [cytosol]
   Genes: WP_070594761.1 and WP_070594761.1 and WP_070594760.1

35. Gly-Cys ABC transporters (rxn12848_c0), EC 3.A.1.5.-
   Gly-Cys [extracellular space] + H2O [cytosol] + ATP [cytosol] → ADP [cytosol] + Phosphate [cytosol] + H+ [cytosol] + Gly-Cys [cytosol]
   Genes: WP_070590560.1 or WP_003010296.1

36. putrescine transport via ABC system (rxn05163_c0), EC 3.6.3.31
   Putrescine [extracellular space] + H2O [cytosol] + ATP [cytosol] → Putrescine [cytosol] + ADP [cytosol] + Phosphate [cytosol] + H+ [cytosol]
   Genes: WP_003016507.1 or WP_003002881.1 or WP_070594954.1 or WP_049475040.1

37. Xanthine ion-coupled transport (rxn05202_c0), EC 2.A.40.-.-
   XAN [extracellular space] + H+ [extracellular space] ⇌ H+ [cytosol] + XAN [cytosol]
   Genes: WP_070594575.1

38. riboflavin transport in via proton symport (rxn05645_c0)
   Riboflavin [extracellular space] + H+ [extracellular space] ⇌ H+ [cytosol] + Riboflavin [cytosol]
   Genes: WP_070595319.1

39. ATP phosphohydrolase (polar-amino-acid-importing) (rxn05237_c0), EC 3.6.3.21
   L-Cysteine [extracellular space] + H2O [cytosol] + ATP [cytosol] → ADP [cytosol] + Phosphate [cytosol] + H+ [cytosol] + L-Cysteine [cytosol]
   Genes: WP_003003991.1 or WP_024054761.1 or WP_031572958.1

40. iron (II) transport via diffusion (extracellular to periplasm) (rxn08475_c0)
   Fe2+ [cytosol] ⇌ Fe2+ [extracellular space]
   Genes: WP_070594572.1

41. Maltose-ABC transport (rxn05170_c0), EC 3.6.3.18, 3.6.3.19, 3.A.1.1.-
   H2O [cytosol] + ATP [cytosol] + Maltose [extracellular space] → ADP [cytosol] + Phosphate [cytosol] + H+ [cytosol] + Maltose [cytosol]
   Genes: WP_021154117.1 or WP_049516106.1 or WP_049516104.1 or WP_049492090.1 or WP_021153492.1 or WP_003004100.1 or WP_070595004.1

42. Glycine betaine transport via ABC system (rxn05181_c0), EC 3.A.1.12.-
   BET [extracellular space] + H2O [cytosol] + ATP [cytosol] → BET [cytosol] + ADP [cytosol] + Phosphate [cytosol] + H+ [cytosol]
   Genes: (WP_070594761.1 and WP_070594761.1 and WP_070594760.1) or WP_070594760.1

43. Proton sodium antiport (rxn05209_c0)
   Na+ [extracellular space] + H+ [cytosol] ⇌ Na+ [cytosol] + H+ [extracellular space]
   Genes: WP_070595313.1 or WP_070595313.1

44. manganese transport in via proton symport (rxn05618_c0), EC 2.A.55.-.-
   Mn2+ [extracellular space] + H+ [extracellular space] → Mn2+ [cytosol] + H+ [cytosol]
   Genes: WP_070595247.1

45. cobalt (Co+2) transport via diffusion (extracellular to periplasm) (rxn08241_c0)
   Co2+ [cytosol] ⇌ Co2+ [extracellular space]
   Genes: WP_031576884.1 or WP_003006305.1

46. arsenobetaine transport in via ABC system (rxn05504_c0)
   ARSENOBETAINE [extracellular space] + H2O [cytosol] + ATP [cytosol] → ARSENOBETAINE [cytosol] + ADP [cytosol] + Phosphate [cytosol] + H+ [cytosol]
   Genes: WP_070594761.1 and WP_070594761.1 and WP_070594760.1

47. L-methionine S-oxide transport via ABC system (rxn05613_c0)
   L-Methionine S-oxide [extracellular space] + H2O [cytosol] + ATP [cytosol] → ADP [cytosol] + Phosphate [cytosol] + H+ [cytosol] + L-Methionine S-oxide [cytosol]
   Genes: WP_003008487.1 and WP_070595376.1

48. Mercury (Hg+2) ABC transporter (periplasm) (rxn08715_c0)
   Hg2+ [cytosol] + H2O [cytosol] + ATP [cytosol] → Hg2+ [extracellular space] + ADP [cytosol] + Phosphate [cytosol] + H+ [cytosol]
   Genes: WP_070595495.1 or WP_002893754.1

49. phosphate transport in/out via three Na+ symporter (rxn05313_c0), EC 2.A.58.-.-
   Phosphate [extracellular space] + 3 Na+ [extracellular space] ⇌ Phosphate [cytosol] + 3 Na+ [cytosol]
   Genes: WP_070594441.1

50. Hypoxanthine ion-coupled transport (rxn05201_c0)
   HYXN [extracellular space] + H+ [extracellular space] ⇌ H+ [cytosol] + HYXN [cytosol]
   Genes: WP_070594436.1

51. Crotono-betaine ABC transport (rxn05192_c0)
   crotonobetaine [extracellular space] + H2O [cytosol] + ATP [cytosol] → crotonobetaine [cytosol] + ADP [cytosol] + Phosphate [cytosol] + H+ [cytosol]
   Genes: WP_070594761.1 and WP_070594761.1 and WP_070594760.1

52. nonpolar-amino-acid-transporting ATPase (rxn05179_c0), EC 3.6.3.22
   L-Isoleucine [extracellular space] + H2O [cytosol] + ATP [cytosol] → ADP [cytosol] + Phosphate [cytosol] + H+ [cytosol] + L-Isoleucine [cytosol]
   Genes: WP_023918808.1 or WP_003005434.1 or WP_003008278.1 or WP_049491216.1 or WP_021153669.1

53. Biotin ABC transporter (rxn05223_c0)
   BIOT [extracellular space] + H2O [cytosol] + ATP [cytosol] → ADP [cytosol] + Phosphate [cytosol] + H+ [cytosol] + BIOT [cytosol]
   Genes: WP_014713140.1

54. ABC-type manganese permease complex (rxn05149_c0), EC 3.6.3.35, 3.A.1.15.-, 7.2.2.c
   H2O [cytosol] + ATP [cytosol] + Mn2+ [extracellular space] → ADP [cytosol] + Phosphate [cytosol] + Mn2+ [cytosol] + H+ [cytosol]
   Genes: WP_023919584.1 and WP_003004302.1 and WP_070594750.1

55. Uracil permease (rxn05197_c0), EC 2.A.40.-.-
   Uracil [extracellular space] + H+ [extracellular space] ⇌ H+ [cytosol] + Uracil [cytosol]
   Genes: WP_049515068.1 or WP_049515068.1

56. ATP phosphohydrolase (polar-amino-acid-importing) (rxn05155_c0), EC 3.6.3.21, 7.4.2.1
   L-Glutamine [extracellular space] + H2O [cytosol] + ATP [cytosol] → ADP [cytosol] + Phosphate [cytosol] + L-Glutamine [cytosol] + H+ [cytosol]
   Genes: WP_003007564.1 or WP_049517815.1 or WP_049517815.1 or WP_013904552.1

57. nonpolar-amino-acid-transporting ATPase (rxn05168_c0), EC 3.6.3.22
   L-Valine [extracellular space] + H2O [cytosol] + ATP [cytosol] → ADP [cytosol] + Phosphate [cytosol] + H+ [cytosol] + L-Valine [cytosol]
   Genes: WP_023918808.1 or WP_003005434.1 or WP_003008278.1 or WP_049491216.1 or WP_021153669.1

58. Potassium uptake (rxn05206_c0), EC 1.A.1.-.-
   K+ [extracellular space] ⇌ K+ [cytosol]
   Genes: WP_070595511.1

59. thiamine transport via ABC system (rxn05177_c0), EC 7.6.2.p
   Thiamin [extracellular space] + H2O [cytosol] + ATP [cytosol] → ADP [cytosol] + Phosphate [cytosol] + H+ [cytosol] + Thiamin [cytosol]
   Genes: WP_049516089.1 or WP_024056481.1 or WP_049475071.1

60. D-alanyl-D-alanine (DalaDala) transport via ABC system (periplasm) (rxn08098_c0), EC 3.6.3.23
   Ala-Ala [extracellular space] + H2O [cytosol] + ATP [cytosol] → ADP [cytosol] + Phosphate [cytosol] + H+ [cytosol] + Ala-Ala [cytosol]
   Genes: WP_070594494.1

61. ATP phosphohydrolase (ferric-ion-transporting) (rxn05195_c0), EC 3.6.3.30, 7.2.2.e
   H2O [cytosol] + ATP [cytosol] + fe3 [extracellular space] → ADP [cytosol] + Phosphate [cytosol] + H+ [cytosol] + fe3 [cytosol]

62. O2 transport via diffusion (rxn05468_c0)
   O2 [extracellular space] ⇌ O2 [cytosol]

63. CO2 transporter via diffusion (rxn05467_c0)
   CO2 [extracellular space] ⇌ CO2 [cytosol]

64. calcium transport in/out via proton antiporter (rxn05514_c0), EC 2.A.19.-.-
   Ca2+ [extracellular space] + H+ [cytosol] → Ca2+ [cytosol] + H+ [extracellular space]

65. Transport of 7,8-diaminononanoate, extracellular (rxn09689_c0)
   7-8-Diaminononanoate [cytosol] + H+ [cytosol] → H+ [extracellular space] + 7-8-Diaminononanoate [extracellular space]

66. Dephospho-CoA transporter (rxn13781_c0)
   2 H+ [extracellular space] + Dephospho-CoA [extracellular space] → 2 H+ [cytosol] + Dephospho-CoA [cytosol]

67. Heme transport via ABC system (rxn05148_c0)
   H2O [cytosol] + ATP [cytosol] + Heme [extracellular space] → ADP [cytosol] + Phosphate [cytosol] + Heme [cytosol] + H+ [cytosol]

68. Transport of 8-amino-7-oxononanoate, extracellular (rxn09701_c0)
   H+ [extracellular space] + 8-Amino-7-oxononanoate [extracellular space] → H+ [cytosol] + 8-Amino-7-oxononanoate [cytosol]

69. oligopeptide-transporting ATPase (rxn05543_c0), EC 3.6.3.23, 3.A.1.5.-
   H2O [cytosol] + ATP [cytosol] + Ala-His [extracellular space] → ADP [cytosol] + Phosphate [cytosol] + H+ [cytosol] + Ala-His [cytosol]

70. 1,2 diacylglycerol transport via flipping (periplasm to cytoplasm, n-C18:0) (rxn07917_c0)
   1,2-Diacyl-sn-glycerol dioctadecanoyl [extracellular space] → 1,2-Diacyl-sn-glycerol dioctadecanoyl [cytosol]

71. 2-Aminoethylphosphonate transport via ABC system (rxn30453_c0)
   H2O [cytosol] + ATP [cytosol] + Ciliatine [extracellular space] → Ciliatine [cytosol] + ADP [cytosol] + Phosphate [cytosol] + H+ [cytosol]

72. TRANS-RXNBWI-115525 (rxn29260_c0)
   H+ [cytosol] + fe3 [extracellular space] → H+ [extracellular space] + fe3 [cytosol]

73. Copper transport via ABC system (rxn10481_c0)
   Cu2+ [extracellular space] + H2O [cytosol] + ATP [cytosol] → Cu2+ [cytosol] + ADP [cytosol] + Phosphate [cytosol] + H+ [cytosol]
   Genes: WP_070595495.1 or WP_002893754.1

74. Copper-transporting ATPase (rxn05528_c0), EC 3.6.3.-, 3.6.3.4, 3.A.3.-.-
   H2O [cytosol] + ATP [cytosol] + Cu2+ [cytosol] → ADP [cytosol] + Phosphate [cytosol] + Cu2+ [extracellular space] + H+ [cytosol]
   Genes: WP_070595495.1 or WP_002893754.1

75. zinc transport via ABC system (rxn05150_c0), EC 3.A.1.15.-, 7.2.2.s
   Zn2+ [extracellular space] + H2O [cytosol] + ATP [cytosol] → Zn2+ [cytosol] + ADP [cytosol] + Phosphate [cytosol] + H+ [cytosol]
   Genes: WP_070594703.1 or WP_049503809.1 or WP_003009676.1

76. ZN2t4 (rxn05315_c0)
   Zn2+ [cytosol] + H+ [extracellular space] + K+ [extracellular space] ⇌ Zn2+ [extracellular space] + H+ [cytosol] + K+ [cytosol]
   Genes: WP_049497949.1

77. zinc (Zn+2) transport via diffusion (extracellular to periplasm) (rxn09390_c0)
   Zn2+ [cytosol] → Zn2+ [extracellular space]

78. chloride (Cl-1) transport via diffusion (extracellular to periplasm) (rxn08234_c0)
   Cl- [cytosol] ⇌ Cl- [extracellular space]
   Genes: WP_070594594.1 or WP_070594594.1

79. Chloride/proton antiport (rxn08233_c0)
   H+ [cytosol] + 2 Cl- [extracellular space] ⇌ H+ [extracellular space] + 2 Cl- [cytosol]
   Genes: WP_070594569.1

80. magnesium transport in/out via permease (no H+) (rxn05616_c0), EC 1.A.35.-.-
   Mg [cytosol] ⇌ Mg [extracellular space]
   Genes: WP_031576884.1 or WP_003006305.1

81. Mg2+-importing ATPase (rxn08924_c0), EC 3.6.3.2, 7.2.2.m
   H2O [cytosol] + ATP [cytosol] + Mg [extracellular space] → ADP [cytosol] + Phosphate [cytosol] + H+ [cytosol] + Mg [cytosol]

82. magnesium (Mg+2) transport in/out via proton antiport (periplasm) (rxn08921_c0)
   2 H+ [cytosol] + Mg [extracellular space] → 2 H+ [extracellular space] + Mg [cytosol]

Genes: WP_003008487.1, WP_070595376.1, WP_070595495.1, WP_002893754.1, WP_070595164.1, WP_070594850.1, WP_045759670.1, WP_023918808.1, WP_003005434.1, WP_003008278.1, WP_049491216.1, WP_021153669.1, WP_070594494.1, WP_070449173.1, WP_049474298.1, WP_070594493.1, WP_070595555.1, WP_070595327.1, WP_070595324.1, WP_049472682.1, WP_070595193.1, WP_003006600.1, WP_070595199.1, WP_014713507.1, WP_004182281.1, WP_049490573.1, WP_031574611.1, WP_070595311.1, WP_070595245.1, WP_003006150.1, WP_070594506.1, WP_021153454.1, WP_083307812.1, WP_031576464.1, WP_003006597.1, WP_014713132.1, WP_070595191.1, WP_049506011.1, WP_070594703.1, WP_049503809.1, WP_003009676.1, WP_070594570.1, WP_070594571.1, WP_070595416.1, WP_003016507.1, WP_003002881.1, WP_070594954.1, WP_049475040.1, WP_070594761.1, WP_070594760.1, WP_070590560.1, WP_003010296.1, WP_070594905.1, WP_009731211.1, WP_070594575.1, WP_070594734.1, WP_049472855.1, WP_000261775.1, WP_037585172.1, WP_070595319.1, WP_003003991.1, WP_024054761.1, WP_031572958.1, WP_061604608.1, WP_048789380.1, WP_003010431.1, WP_070594572.1, WP_021154117.1, WP_049516106.1, WP_049516104.1, WP_049492090.1, WP_021153492.1, WP_003004100.1, WP_070595004.1, WP_049497949.1, WP_070595313.1, WP_070595247.1, WP_031576884.1, WP_003006305.1, WP_070594594.1, WP_003006411.1, WP_070594441.1, WP_070594436.1, WP_014713140.1, WP_023919584.1, WP_003004302.1, WP_070594750.1, WP_049515068.1, WP_003007564.1, WP_049517815.1, WP_013904552.1, WP_070595511.1, WP_049516089.1, WP_024056481.1, WP_049475071.1, WP_003002828.1, WP_003007730.1, WP_045759559.1, WP_003003699.1, WP_003003528.1, WP_070594412.1, WP_003003586.1, WP_070594569.1